SRR9274755.asm1 (Gibbons-Lab/2021_microbiome_course_data): Histidine metabolism
Organism: an organism or community that the file does not name
19 reactions and 17 genes.
The model file names no subsystems; reactions are grouped by the subsystem or pathway that their identifiers have in BiGG, VMH, KEGG or MetaCyc, so a group may be only a fragment of its pathway.

1. Allantoate amidinohydrolase  reversible (ALLTAHr), EC 3.5.3.4
   Allantoate + H2O <-> (-)-Ureidoglycolate + Urea  (cytosol)

2. N-Formyl-L-glutamate amidohydrolase (NFORGLUAH), EC 3.5.1.68
   N-Formyl-L-glutamate + H2O -> Formate + L-Glutamate + H+  (cytosol)

3. Histidinol-phosphate transaminase (HSTPT), EC 2.6.1.9
   L-Glutamate + 3-(Imidazol-4-yl)-2-oxopropyl phosphate -> 2-Oxoglutarate + L-Histidinol phosphate  (cytosol)
   Genes: k141_111_65 or k141_17_59 or k141_63_12 or (k141_126_73 and k141_17_59) or (k141_126_73 and k141_63_12)

4. Histidinol-phosphatase (HISTP), EC 3.1.3.15
   H2O + L-Histidinol phosphate -> L-Histidinol + Phosphate  (cytosol)
   Genes: k141_111_64 or k141_81_49

5. Histidinol dehydrogenase, cytosol (HDH), EC 1.1.1.23
   H2O + L-Histidinol + 2 NAD+ -> 3 H+ + L-Histidine + 2 NADH  (cytosol)
   Genes: k141_111_66

6. Histidase r (HISDr), EC 4.3.1.3
   L-Histidine -> Ammonium + Urocanate  (cytosol)
   Genes: k141_88_45

7. Urocanase (URCN), EC 4.2.1.49
   H2O + Urocanate -> 4-Imidazolone-5-propanoate  (cytosol)
   Genes: k141_88_39

8. Imidazolonepropionase (IZPN), EC 3.5.2.7
   4-Imidazolone-5-propanoate + H2O -> N-Formimidoyl-L-glutamate  (cytosol)
   Genes: k141_88_43

9. Formimidoyltransferase cyclodeaminase (GluForTx), EC 2.1.2.5, 4.3.1.4
   N-Formimidoyl-L-glutamate + 5,6,7,8-Tetrahydrofolate -> 5-Formiminotetrahydrofolate + L-Glutamate  (cytosol)
   Genes: k141_88_41

10. Histidinol dehydrogenase (HISTD), EC 1.1.1.23
   H2O + L-Histidinol + 2 NAD+ -> 3 H+ + L-Histidine + 2 NADH  (cytosol)
   Genes: k141_111_66

11. Histidinol dehydrogenase step (Histidinal forming) (HISTDa)
   L-Histidinol + NAD+ <-> H+ + L-histidinal + NADH  (cytosol)
   Genes: k141_111_66

12. Histidinol dehydrogenase (histidine forming) (HISTDb)
   H2O + L-histidinal + NAD+ -> 2 H+ + L-Histidine + NADH  (cytosol)
   Genes: k141_111_66

13. Phosphoribosylpyrophosphate synthetase (PRPPS), EC 2.7.6.1
   ATP + Alpha-D-Ribose 5-phosphate <-> AMP + H+ + 5-Phospho-alpha-D-ribose 1-diphosphate  (cytosol)
   Genes: k141_112_203

14. ATP phosphoribosyltransferase (ATPPRT), EC 2.4.2.17
   ATP + 5-Phospho-alpha-D-ribose 1-diphosphate -> Diphosphate + 1-(5-Phosphoribosyl)-ATP  (cytosol)
   Genes: k141_111_67

15. Phosphoribosyl-ATP pyrophosphatase (PRATPP), EC 3.6.1.31
   H2O + 1-(5-Phosphoribosyl)-ATP -> H+ + Diphosphate + 1-(5-Phosphoribosyl)-AMP  (cytosol)
   Genes: k141_111_66 or k141_126_70 or k141_92_103

16. Phosphoribosyl-AMP cyclohydrolase (PRAMPC), EC 3.5.4.19
   H2O + 1-(5-Phosphoribosyl)-AMP -> 1-(5-Phosphoribosyl)-5-[(5-phosphoribosylamino)methylideneamino]imidazole-4-carboxamide  (cytosol)
   Genes: k141_111_66 or k141_126_70

17. 1-(5-phosphoribosyl)-5-[(5-phosphoribosylamino)methylideneamino)imidazole-4-carboxamide isomerase (PRMICI), EC 5.3.1.16
   1-(5-Phosphoribosyl)-5-[(5-phosphoribosylamino)methylideneamino]imidazole-4-carboxamide <-> 5-[(5-phospho-1-deoxyribulos-1-ylamino)methylideneamino]-1-(5-phosphoribosyl)imidazole-4-carboxamide  (cytosol)
   Genes: k141_126_72

18. Imidazole-glycerol-3-phosphate synthase (IG3PS), EC 2.4.2.-, 4.1.3.-
   L-Glutamine + 5-[(5-phospho-1-deoxyribulos-1-ylamino)methylideneamino]-1-(5-phosphoribosyl)imidazole-4-carboxamide -> 5-Amino-1-(5-Phospho-D-ribosyl)imidazole-4-carboxamide + D-erythro-1-(Imidazol-4-yl)glycerol 3-phosphate + L-Glutamate + H+  (cytosol)
   Genes: k141_126_71 or k141_126_73 or (k141_126_71 and k141_126_73)

19. Imidazoleglycerol-phosphate dehydratase (IGPDH), EC 4.2.1.19
   D-erythro-1-(Imidazol-4-yl)glycerol 3-phosphate -> H2O + 3-(Imidazol-4-yl)-2-oxopropyl phosphate  (cytosol)
   Genes: k141_111_64